Terpenoid backbone biosynthesis in an organism or community that the file does not name
Subsystem of SRR9220611.asm1 (Gibbons-Lab/2021_microbiome_course_data), a genome-scale metabolic model of an organism or community that the file does not name. It holds 6 reactions and 4 genes.
The model file names no subsystems; reactions are grouped by the subsystem or pathway that their identifiers have in BiGG, VMH, KEGG or MetaCyc, so a group may be only a fragment of its pathway.

1. MECDPDH4E
   2-C-methyl-D-erythritol 2,4-cyclodiphosphate + Reduced ferredoxin + H+ ⇌ Oxidized ferredoxin + 1-hydroxy-2-methyl-2-(E)-butenyl 4-diphosphate + H2O  (cytosol)
   Genes: k141_94_68

2. 1-hydroxy-2-methyl-2-(E)-butenyl 4-diphosphate reductase (dmpp), EC 1.17.1.2
   1-hydroxy-2-methyl-2-(E)-butenyl 4-diphosphate + H+ + NADPH → Dimethylallyl diphosphate + H2O + NADP+  (cytosol)
   Genes: k141_79_205
   MetaNetX MNXR97525

3. 1-hydroxy-2-methyl-2-(E)-butenyl 4-diphosphate reductase (ipdp), EC 1.17.1.2
   1-hydroxy-2-methyl-2-(E)-butenyl 4-diphosphate + H+ + NADPH → H2O + Isopentenyl diphosphate + NADP+  (cytosol)
   Genes: k141_79_205
   MetaNetX MNXR100810

4. Geranylgeranyltranstransferase, EC 2.5.1.81
   Geranylgeranyl diphosphate + Isopentenyl diphosphate → All trans Pentaprenyl diphosphate + Diphosphate  (cytosol)
   Genes: k141_0_80 or k141_108_73
   Rhea 25694, 25695; KEGG R07475; MetaNetX MNXR100137

5. Trans pentaprenyltranstransferase, EC 2.5.1.-
   Isopentenyl diphosphate + All trans Pentaprenyl diphosphate → All trans Hexaprenyl diphosphate + Diphosphate  (cytosol)
   Genes: k141_0_80
   Rhea 22632, 22633; KEGG R05613; MetaNetX MNXR103150

6. 2C-methyl-D-erythritol 2,4 cyclodiphosphate dehydratase
   2-C-methyl-D-erythritol 2,4-cyclodiphosphate + NADPH → 1-hydroxy-2-methyl-2-(E)-butenyl 4-diphosphate + H2O + NADP+  (cytosol)
   Genes: k141_94_68
   MetaNetX MNXR101451